AGORA2 Klebsiella pneumoniae subsp pneumoniae WGLW2: O-glycan degradation
Organism: Klebsiella pneumoniae subsp pneumoniae WGLW2
5 reactions and 8 genes.
Reactions are grouped by the subsystem they have in other AGORA2 strains.

1. GD1b synthase (GD1BS)
   CMP-N-acetyl-beta-neuraminate(2-) + ganglioside GM1 <-> CMP + GD1b + H+  (cytoplasm)
   Genes: HMPREF1306_RS21930 or WP_004144656.1

2. GD2 synthase (GD2S)
   N-Acetyl-D-galactosaminyl-1,4-beta-N-acetylneuraminyl-2,3-alpha-D- galactosyl-1,4-beta-D-glucosylceramide + CMP-N-acetyl-beta-neuraminate(2-) <-> CMP + GD2 + H+  (cytoplasm)
   Genes: WP_004144656.1 or HMPREF1306_RS21930

3. GQ1 synthase (GQ1S)
   CMP-N-acetyl-beta-neuraminate(2-) + GT1a <-> CMP + GQ1 + H+  (cytoplasm)
   Genes: HMPREF1306_RS21930 or WP_004144656.1

4. GT1b synthase (GT1BS)
   CMP-N-acetyl-beta-neuraminate(2-) + N-acetylneuraminosyl-D-galactosyl-N-acetyl-D-galactosaminyl-(N-acetylneuraminosyl)-D-galactosyl-D-glucosylceramide dianion <-> CMP + GT1b + H+  (cytoplasm)
   Genes: HMPREF1306_RS21930 or WP_004144656.1

5. Sialidase, Cytosol (Neu2) (NEU23)
   GT1b + H2O -> N-acetylneuraminate + GD1b  (cytoplasm)
   Genes: HMPREF1306_RS08335 or HMPREF1306_RS13820 or WP_004174521.1 or WP_002912825.1 or HMPREF1306_RS07445 or HMPREF1306_RS02170
   MetaNetX MNXR85310